Coenzyme M Biosynthesis in an organism that the file does not name
Subsystem of Published model iVS941_fixed, a genome-scale metabolic model of an organism that the file does not name. It holds 6 reactions.
The model file names no subsystems; reactions are grouped by the subsystem or pathway that their identifiers have in BiGG, VMH, KEGG or MetaCyc, so a group may be only a fragment of its pathway.

- H+ + Phosphoenolpyruvate + Sulfite → slp-L in the cytoplasm. phosphosulfolactate synthase, no gene assigned.
- H2O + slp-L → Phosphate + sl-L in the cytoplasm. 2-phosphosulfolactate phosphatase, no gene assigned.
- 3-Sulfopyruvate + H+ → 2-sulfoacetaldehyde + CO2 in the cytoplasm. sulfopyruvate decarboxylase (EC 4.1.1.79), no gene assigned.
- 2-sulfoacetaldehyde + cys-L → 2-(sulfomethyl)thiazolidine-4-carboxylic acid + H2O in the cytoplasm. sulfomethyl thiazolidine synthase, no gene assigned.
- 2-(sulfomethyl)thiazolidine-4-carboxylic acid + H+ + Nicotinamide adenine dinucleotide - reduced → Nicotinamide adenine dinucleotide + Sulfoethylcysteine in the cytoplasm. sulfoethylcysteine synthase, no gene assigned.
- H2O + Sulfoethylcysteine → Coenzyme m + Ammonium + Pyruvate in the cytoplasm. coenzyme M synthase, no gene assigned.